# Cardiolipin Biosynthesis CL(13:0/18:2(9Z,11Z)/i-19:0/25:0) (SMP0270069)

Organism: Mus musculus
Category: Metabolite Pathway / Metabolic

## Summary
Cardiolipin (CL) is an important component of the inner mitochondrial membrane where it constitutes about 20% of the total lipid composition. It is essential for the optimal function of numerous enzymes that are involved in mitochondrial energy metabolism (Wikipedia). Cardiolipin biosynthesis occurs mainly in the mitochondria, but there also exists an alternative synthesis route for CDP-diacylglycerol that takes place in the endoplasmic reticulum. This second route may supplement this pathway. All membrane-localized enzymes are coloured dark green in the image. First, dihydroxyacetone phosphate (or glycerone phosphate) from glycolysis is used by the cytosolic enzyme glycerol-3-phosphate dehydrogenase [NAD(+)] to synthesize sn-glycerol 3-phosphate. Second, the mitochondrial outer membrane enzyme glycerol-3-phosphate acyltransferase esterifies an acyl-group to the sn-1 position of sn-glycerol 3-phosphate to form 1-acyl-sn-glycerol 3-phosphate (lysophosphatidic acid or LPA). Third, the enzyme 1-acyl-sn-glycerol-3-phosphate acyltransferase converts LPA into phosphatidic acid (PA or 1,2-diacyl-sn-glycerol 3-phosphate) by esterifying an acyl-group to the sn-2 position of the glycerol backbone. PA is then transferred to the inner mitochondrial membrane to continue cardiolipin synthesis. Fourth, magnesium-dependent phosphatidate cytidylyltransferase catalyzes the conversion of PA into CDP-diacylglycerol. Fifth, CDP-diacylglycerol--glycerol-3-phosphate 3-phosphatidyltransferase synthesizes phosphatidylglycerophosphate (PGP). Sixth, phosphatidylglycerophosphatase and protein-tyrosine phosphatase dephosphorylates PGP to form phosphatidylglycerol (PG). Last, cardiolipin synthase catalyzes the synthesis of cardiolipin by transferring a phosphatidyl group from a second CDP-diacylglycerol to PG. It requires a divalent metal cation cofactor.

## References
PMID 3027100, PMID 3755721, PMID 3015943, PMID 1721057, PMID 16682971, PMID 16141072